Cofactor and Prosthetic Group Biosynthesis in an organism or community that the file does not name
Subsystem of SRR9222312.asm1 (Gibbons-Lab/2021_microbiome_course_data), a genome-scale metabolic model of an organism or community that the file does not name. It holds 89 reactions and 64 genes.
The model file names no subsystems; reactions are grouped by the subsystem or pathway that their identifiers have in BiGG, VMH, KEGG or MetaCyc, so a group may be only a fragment of its pathway.

1. 4-amino-4-deoxychorismate synthase, EC 2.6.1.85
   Chorismate + L-Glutamine → 4-amino-4-deoxychorismate + L-Glutamate  (cytosol)
   Genes: k141_20_230 or k141_20_231 or k141_21_58 or (k141_20_230 and k141_20_231) or (k141_20_231 and k141_21_58)

2. 4-aminobenzoate synthase, EC 4.1.3.38
   4-amino-4-deoxychorismate → 4-Aminobenzoate + H+ + Pyruvate  (cytosol)
   Genes: k141_21_58 or k141_25_106 or (k141_20_231 and k141_21_58)

3. Dihydropteroate synthase, EC 2.5.1.15
   4-Aminobenzoate + 6-hydroxymethyl-dihydropterin pyrophosphate → Dihydropteroate + Diphosphate  (cytosol)
   Genes: k141_20_294

4. Dihydrofolate synthase, EC 6.3.2.12, 6.3.2.17
   ATP + Dihydropteroate + L-Glutamate → ADP + 7,8-Dihydrofolate + H+ + Phosphate  (cytosol)
   Genes: k141_20_291 or k141_27_479

5. Dihydrofolate reductase, EC 1.5.1.3
   7,8-Dihydrofolate + H+ + NADPH ⇌ NADP+ + 5,6,7,8-Tetrahydrofolate  (cytosol)
   Genes: k141_20_294 or k141_27_303

6. 1-deoxy-D-xylulose 5-phosphate synthase, EC 2.2.1.7
   Glyceraldehyde 3-phosphate + H+ + Pyruvate → CO2 + 1-deoxy-D-xylulose 5-phosphate  (cytosol)
   Genes: k141_18_6

7. 1-deoxy-D-xylulose reductoisomerase, EC 1.1.1.267
   1-deoxy-D-xylulose 5-phosphate + H+ + NADPH → 2-C-methyl-D-erythritol 4-phosphate + NADP+  (cytosol)

8. 2-C-methyl-D-erythritol 4-phosphate cytidylyltransferase, EC 2.7.7.60
   2-C-methyl-D-erythritol 4-phosphate + CTP + H+ → 4-(cytidine 5'-diphospho)-2-C-methyl-D-erythritol + Diphosphate  (cytosol)

9. Thiazole phosphate synthesis
   ATP + L-Cysteine + 1-deoxy-D-xylulose 5-phosphate + L-Tyrosine → 4-Hydroxy-benzyl alcohol + 4-Methyl-5-(2-phosphoethyl)-thiazole + L-Alanine + AMP + CO2 + H2O + H+ + Diphosphate  (cytosol)
   Genes: k141_25_177 or k141_26_65 or k141_27_476 or k141_27_477

10. Thiamine-phosphate diphosphorylase, EC 2.5.1.3
   2-Methyl-4-amino-5-hydroxymethylpyrimidine diphosphate + 4-Methyl-5-(2-phosphoethyl)-thiazole + H+ → Diphosphate + Thiamin monophosphate  (cytosol)

11. Alanine transaminase
   L-Alanine + Pyridoxal 5'-phosphate → Pyridoxamine 5'-phosphate + Pyruvate  (cytosol)
   Genes: k141_21_39

12. Glutamyl-tRNA synthetase, EC 6.1.1.17, 6.1.1.24
   ATP + L-Glutamate + TRNA (Glu) → AMP + L-Glutamyl-tRNA(Glu) + Diphosphate  (cytosol)
   Genes: k141_28_15

13. Glutamyl-tRNA reductase, EC 1.2.1.70
   L-Glutamyl-tRNA(Glu) + H+ + NADPH → L-Glutamate 1-semialdehyde + NADP+ + TRNA (Glu)  (cytosol)

14. GSEALD
   L-Glutamate 1-semialdehyde + H2O + NADP+ → L-Glutamate + 2 H+ + NADPH  (cytosol)

15. O-Phospho-4-hydroxy-L-threonine:2-oxoglutarate aminotransferase, EC 2.6.1.52
   L-Glutamate + 2-Oxo-3-hydroxy-4-phosphobutanoate ⇌ 2-Oxoglutarate + O-Phospho-4-hydroxy-L-threonine  (cytosol)
   Genes: k141_20_306

16. 4-Hydroxy-L-threonine synthase, EC 4.2.3.1
   H2O + O-Phospho-4-hydroxy-L-threonine → 4-Hydroxy-L-threonine + Phosphate  (cytosol)
   Genes: k141_28_78

17. 4-Hydroxy-L-threonine kinase, EC 2.7.1
   4-Hydroxy-L-threonine + ATP → ADP + H+ + O-Phospho-4-hydroxy-L-threonine  (cytosol)

18. Pyridoxal 5-phosphate synthase, EC 4.3.3.6
   Glyceraldehyde 3-phosphate + L-Glutamine + D-Ribulose 5-phosphate ⇌ L-Glutamate + 3 H2O + H+ + Phosphate + Pyridoxal 5'-phosphate  (cytosol)
   Genes: k141_18_146 or (k141_18_145 and k141_18_146)

19. D-alanine transaminase
   D-Alanine + Pyridoxal 5'-phosphate → Pyridoxamine 5'-phosphate + Pyruvate  (cytosol)
   Genes: k141_21_39

20. Pyridoxal 5-phosphate phosphatase, EC 3.1.3.74
   H2O + Pyridoxal 5'-phosphate → Phosphate + Pyridoxal  (cytosol)
   Genes: k141_25_36 or k141_26_49 or k141_27_379

21. 1-hydroxy-2-methyl-2-(E)-butenyl 4-diphosphate reductase (dmpp), EC 1.17.1.2
   1-hydroxy-2-methyl-2-(E)-butenyl 4-diphosphate + H+ + NADH → Dimethylallyl diphosphate + H2O + NAD+  (cytosol)
   Genes: k141_27_288

22. Dimethylallyltranstransferase, EC 2.5.1.1
   Dimethylallyl diphosphate + Isopentenyl diphosphate → Geranyl diphosphate + Diphosphate  (cytosol)
   Genes: k141_27_22

23. Geranyltranstransferase, EC 2.5.1.10
   Geranyl diphosphate + Isopentenyl diphosphate → Farnesyl diphosphate + Diphosphate  (cytosol)
   Genes: k141_25_149 or k141_27_22

24. Octaprenyl pyrophosphate synthase, EC 2.5.1.90
   Farnesyl diphosphate + 5 Isopentenyl diphosphate → All-trans-Octaprenyl diphosphate + 5 Diphosphate  (cytosol)
   Genes: k141_27_22

25. 1,4-dihydroxy-2-naphthoate octaprenyltransferase
   1,4-Dihydroxy-2-naphthoate + All-trans-Octaprenyl diphosphate → 2-Demethylmenaquinone 8 + CO2 + H+ + Diphosphate  (cytosol)

26. Undecaprenyl diphosphate synthase, EC 2.5.1.31
   Farnesyl diphosphate + 8 Isopentenyl diphosphate + H+ → 8 Diphosphate + Undecaprenyl diphosphate  (cytosol)
   Genes: k141_25_149 or (k141_25_149 and k141_27_22)

27. Isopentenyl-diphosphate D-isomerase, EC 5.3.3.2
   Isopentenyl diphosphate ⇌ Dimethylallyl diphosphate  (cytosol)
   Genes: k141_27_322

28. Flavin reductase, EC 1.5.1.30, 1.5.1.41
   H+ + NADPH + Riboflavin C17H20N4O6 → NADP+ + Reduced riboflavin  (cytosol)
   Genes: k141_18_98

29. GDP diphosphokinase, EC 2.7.6.5
   ATP + GDP → AMP + H+ + Guanosine 3',5'-bis(diphosphate)  (cytosol)
   Genes: k141_25_194 or k141_26_62

30. Guanosine-3',5'-bis(diphosphate) 3'-diphosphatase, EC 3.1.7.2
   H2O + Guanosine 3',5'-bis(diphosphate) → GDP + Diphosphate  (cytosol)
   Genes: k141_25_194 or k141_26_62

31. Glutathione oxidoreductase, EC 1.8.1.7
   Oxidized glutathione + H+ + NADPH ⇌ 2 Reduced glutathione + NADP+  (cytosol)
   Genes: k141_27_327 or k141_27_480

32. Glutathione hydralase (periplasmic), EC 3.4.19.13
   Reduced glutathione + H2O → Cys Gly + L-Glutamate  (periplasm)

33. GTP cyclohydrolase I, EC 3.5.4.16
   GTP + H2O → 2-Amino-4-hydroxy-6-(erythro-1,2,3-trihydroxypropyl)dihydropteridine triphosphate + Formate + H+  (cytosol)
   Genes: k141_20_293

34. Dihydroneopterin triphosphate pyrophosphatase, EC 3.6.1.67
   2-Amino-4-hydroxy-6-(erythro-1,2,3-trihydroxypropyl)dihydropteridine triphosphate + H2O → Dihydroneopterin monophosphate + H+ + Diphosphate  (cytosol)
   Genes: k141_20_240 or k141_23_20 or k141_25_21 or k141_28_154

35. Dihydroneopterin monophosphate dephosphorylase, EC 3.6.1.-
   Dihydroneopterin monophosphate + H2O → Dihydroneopterin + Phosphate  (cytosol)
   Genes: k141_20_240 or k141_25_21

36. Dihydroneopterin aldolase reversible, EC 4.1.2.25
   Dihydroneopterin ⇌ 6-hydroxymethyl dihydropterin + Glycolaldehyde  (cytosol)
   Genes: k141_20_296

37. 6-hydroxymethyl-dihydropterin pyrophosphokinase, EC 2.7.6.3
   6-hydroxymethyl dihydropterin + ATP → 6-hydroxymethyl-dihydropterin pyrophosphate + AMP + H+  (cytosol)
   Genes: k141_20_297

38. GTP diphosphokinase, EC 2.7.6.5
   ATP + GTP → AMP + Guanosine 3'-diphosphate 5'-triphosphate + H+  (cytosol)
   Genes: k141_25_194 or k141_26_62

39. Guanosine 3'-diphosphate 5'-triphosphate 3'-diphosphatase, EC 3.1.7.2
   Guanosine 3'-diphosphate 5'-triphosphate + H2O → GTP + Diphosphate  (cytosol)
   Genes: k141_25_194

40. Hydroxymethylpyrimidine kinase (ATP), EC 2.7.1.49
   4-Amino-5-hydroxymethyl-2-methylpyrimidine + ATP → 4-Amino-2-methyl-5-phosphomethylpyrimidine + ADP + H+  (cytosol)
   Genes: k141_11_2

41. Phosphomethylpyrimidine kinase, EC 2.7.4.7
   4-Amino-2-methyl-5-phosphomethylpyrimidine + ATP → 2-Methyl-4-amino-5-hydroxymethylpyrimidine diphosphate + ADP  (cytosol)
   Genes: k141_11_2

42. 2-Methyl-4-amino-5-hydroxymethylpyrimidine diphosphatase
   2-Methyl-4-amino-5-hydroxymethylpyrimidine diphosphate + H2O → 4-Amino-2-methyl-5-phosphomethylpyrimidine + H+ + Phosphate  (cytosol)
   Genes: k141_26_49 or k141_27_379

43. Isochorismate synthase, EC 5.4.4.2
   Chorismate ⇌ Isochorismate  (cytosol)

44. Isochorismatase, EC 3.3.2.1
   H2O + Isochorismate → 2,3-Dihydro-2,3-dihydroxybenzoate + Pyruvate  (cytosol)

45. 2,3-dihydro-2,3-dihydroxybenzoate dehydrogenase, EC 1.3.1.28
   2,3-Dihydro-2,3-dihydroxybenzoate + NAD+ ⇌ 2,3-Dihydroxybenzoate + H+ + NADH  (cytosol)
   Genes: k141_27_492

46. 1-hydroxy-2-methyl-2-(E)-butenyl 4-diphosphate reductase (ipdp), EC 1.17.1.2
   1-hydroxy-2-methyl-2-(E)-butenyl 4-diphosphate + H+ + NADH → H2O + Isopentenyl diphosphate + NAD+  (cytosol)
   Genes: k141_27_288

47. Lipoate-ATP adenylate transferase, EC 2.7.7.63, 6.3.1.20
   ATP + Lipoate + H+ → Lipoyl-AMP + Diphosphate  (cytosol)
   Genes: k141_21_212

48. Lipoyl-adenylate protein ligase
   Lipoyl-AMP → AMP + Lipoate (protein bound)  (cytosol)
   Genes: k141_21_212

49. L threonine kinase, EC 2.7.1.177
   ATP + L-Threonine → ADP + H+ + L-Threonine O-3-phosphate  (cytosol)
   Genes: k141_26_40

50. L threonine phosphate decarboxylase, EC 4.1.1.81
   H+ + L-Threonine O-3-phosphate → D-1-Aminopropan-2-ol O-phosphate + CO2  (cytosol)
   Genes: k141_27_55

51. 2-C-methyl-D-erythritol 2,4-cyclodiphosphate synthase, EC 4.6.1.12
   2-phospho-4-(cytidine 5'-diphospho)-2-C-methyl-D-erythritol → 2-C-methyl-D-erythritol 2,4-cyclodiphosphate + CMP  (cytosol)

52. NAD diphosphatase, EC 3.6.1.22, 3.6.1.9
   H2O + NAD+ → AMP + 2 H+ + NMN  (cytosol)
   Genes: k141_20_274

53. Nicotinamide-nucleotide adenylyltransferase, EC 2.7.7.1, 2.7.7.18
   ATP + H+ + NMN → NAD+ + Diphosphate  (cytosol)
   Genes: k141_20_189

54. NAD kinase, EC 2.7.1.23
   ATP + NAD+ → ADP + H+ + NADP+  (cytosol)
   Genes: k141_26_61

55. NAD synthase (nh3), EC 6.3.1.5, 6.3.5.1
   ATP + Deamino-NAD+ + Ammonium → AMP + H+ + NAD+ + Diphosphate  (cytosol)
   Genes: k141_25_119

56. Nicotinamidase, EC 3.5.1.19
   H2O + Nicotinamide → Nicotinate + Ammonium  (cytosol)
   Genes: k141_20_175

57. Nicotinic acid mononucleotide pyrophosphorylase, EC 6.3.4.21
   ATP + H2O + Nicotinate + 5-Phospho-alpha-D-ribose 1-diphosphate → ADP + Nicotinate D-ribonucleotide + Phosphate + Diphosphate  (cytosol)
   Genes: k141_25_120

58. Naphthoate synthase, EC 4.1.3.36
   O-Succinylbenzoyl-CoA → CoA + 1,4-Dihydroxy-2-naphthoate  (cytosol)
   Genes: k141_27_498

59. PDBL_3
   Dihydroxyacetone phosphate + L-Glutamine + D-Ribulose 5-phosphate → L-Glutamate + 3 H2O + H+ + Phosphate + Pyridoxal 5'-phosphate  (cytosol)
   Genes: k141_18_145 and k141_18_146

60. PDBL_4
   Dihydroxyacetone phosphate + L-Glutamine + Alpha-D-Ribose 5-phosphate → L-Glutamate + 3 H2O + H+ + Phosphate + Pyridoxal 5'-phosphate  (cytosol)
   Genes: k141_18_145 and k141_18_146

61. PNCDC, EC 4.1.1.30
   H+ + N-Pantothenoylcysteine → CO2 + Pantetheine  (cytosol)
   Genes: k141_21_70

62. Porphobilinogen synthase, EC 4.2.1.24
   2 5-Amino-4-oxopentanoate → 2 H2O + H+ + Porphobilinogen  (cytosol)

63. Hydroxymethylbilane synthase, EC 2.5.1.61, 4.3.1.8
   H2O + 4 Porphobilinogen → Hydroxymethylbilane + 4 Ammonium  (cytosol)

64. Uroporphyrinogen-III synthase, EC 4.2.1.75
   Hydroxymethylbilane → H2O + Uroporphyrinogen III  (cytosol)

65. Uroporphyrinogen decarboxylase (uroporphyrinogen III), EC 4.1.1.37
   4 H+ + Uroporphyrinogen III → 4 CO2 + Coproporphyrinogen III  (cytosol)

66. Coproporphyrinogen oxidase (O2 required), EC 1.3.3.3
   Coproporphyrinogen III + 2 H+ + O2 → 2 CO2 + 2 H2O + Protoporphyrinogen IX  (cytosol)
   Genes: k141_27_62

67. Protoporphyrinogen oxidase (aerobic), EC 1.3.3.4
   1.5 O2 + Protoporphyrinogen IX → 3 H2O + Protoporphyrin  (cytosol)
   Genes: k141_21_37

68. Ferrochelatase, EC 4.99.1.1
   Fe2+ + Protoporphyrin → 2 H+ + Protoheme  (cytosol)
   Genes: k141_21_224

69. Oxygen Independent coproporphyrinogen-III oxidase, EC 1.3.98.3, 1.3.99.22
   2 S-Adenosyl-L-methionine + Coproporphyrinogen III → 2 CO2 + 2 5'-Deoxyadenosine + 2 L-Methionine + Protoporphyrinogen IX  (cytosol)
   Genes: k141_27_62

70. 5'-deoxyadenosine nuclosidase
   5'-Deoxyadenosine + H2O → 5'-deoxyribose + Adenine  (cytosol)
   Genes: k141_27_317

71. Riboflavin kinase, EC 2.7.1.26
   ATP + Riboflavin C17H20N4O6 → ADP + FMN C17H19N4O9P + H+  (cytosol)
   Genes: k141_21_199

72. FMN adenylyltransferase, EC 2.7.7.2
   ATP + FMN C17H19N4O9P + H+ → FAD + Diphosphate  (cytosol)
   Genes: k141_21_199

73. FMN reductase, EC 1.5.1.-, 1.5.1.36, 1.5.1.39, 1.5.1.41, 1.5.1.42
   FMN C17H19N4O9P + H+ + NADH → Reduced FMN + NAD+  (cytosol)

74. MNXR18583
   Reduced FMN + NADH + O2 ⇌ H+ + Barbiturate + 5,6-Dimethylbenzimidazole + D-Erythrose 4-phosphate + H2O + NAD+  (cytosol)

75. Erythrose 4-phosphate dehydrogenase, EC 1.2.1.72
   D-Erythrose 4-phosphate + H2O + NAD+ ⇌ 4-Phospho-D-erythronate + 2 H+ + NADH  (cytosol)
   Genes: k141_20_18

76. Erythronate 4-phosphate (4per) dehydrogenase, EC 1.1.1.290
   4-Phospho-D-erythronate + NAD+ ⇌ H+ + NADH + 2-Oxo-3-hydroxy-4-phosphobutanoate  (cytosol)
   Genes: k141_20_308

77. Thiamin pyrophosphatase, EC 3.6.1.-, 3.6.1.15
   H2O + Thiamine diphosphate → H+ + Phosphate + Thiamin monophosphate  (cytosol)
   Genes: k141_25_94

78. 3-methyl-2-oxobutanoate hydroxymethyltransferase, EC 2.1.2.11
   3-Methyl-2-oxobutanoate + H2O + 5,10-Methylenetetrahydrofolate → 2-Dehydropantoate + 5,6,7,8-Tetrahydrofolate  (cytosol)

79. 2-dehydropantoate 2-reductase, EC 1.1.1.169
   2-Dehydropantoate + H+ + NADPH → NADP+ + (R)-Pantoate  (cytosol)
   Genes: k141_28_68

80. Pantothenate synthase, EC 6.3.2.1
   Beta-Alanine + ATP + (R)-Pantoate → AMP + H+ + (R)-Pantothenate + Diphosphate  (cytosol)
   Genes: k141_13_59

81. Pantothenate kinase, EC 2.7.1.33
   ATP + (R)-Pantothenate → D-4'-Phosphopantothenate + ADP + H+  (cytosol)
   Genes: k141_21_70

82. Phosphopantothenate-cysteine ligase, EC 6.3.2.5
   D-4'-Phosphopantothenate + CTP + L-Cysteine → N-((R)-4-Phosphopantothenoyl)-L-cysteine + CMP + H+ + Diphosphate  (cytosol)
   Genes: k141_21_64

83. Phosphopantothenoylcysteine decarboxylase, EC 4.1.1.36
   N-((R)-4-Phosphopantothenoyl)-L-cysteine + H+ → CO2 + Pantetheine 4'-phosphate  (cytosol)
   Genes: k141_21_64

84. Pantetheine-phosphate adenylyltransferase, EC 2.7.7.3
   ATP + H+ + Pantetheine 4'-phosphate → Dephospho-CoA + Diphosphate  (cytosol)
   Genes: k141_20_158

85. Dephospho-CoA kinase, EC 2.7.1.24
   ATP + Dephospho-CoA → ADP + CoA + H+  (cytosol)
   Genes: k141_27_262

86. Quinolinate synthase, EC 2.5.1.72
   Dihydroxyacetone phosphate + Iminoaspartate → 2 H2O + Phosphate + Quinolinate  (cytosol)

87. Nicotinate-nucleotide diphosphorylase (carboxylating), EC 2.4.2.19
   2 H+ + 5-Phospho-alpha-D-ribose 1-diphosphate + Quinolinate → CO2 + Nicotinate D-ribonucleotide + Diphosphate  (cytosol)

88. Pyridoxine 5-phosphate phosphatase, EC 3.1.3.74
   H2O + Pyridoxine 5'-phosphate → Phosphate + Pyridoxine  (cytosol)
   Genes: k141_25_36

89. Pyridoxine kinase, EC 2.7.1.35
   ATP + Pyridoxine → ADP + H+ + Pyridoxine 5'-phosphate  (cytosol)

Genes: k141_26_49, k141_27_379, k141_28_78, k141_27_317, k141_21_58, k141_25_106, k141_20_231, k141_20_230, k141_21_39, k141_27_62, k141_27_492, k141_20_294, k141_27_303, k141_20_291, k141_27_479, k141_20_296, k141_27_22, k141_27_288, k141_20_240, k141_25_21, k141_23_20, k141_28_154, k141_27_262, k141_28_68, k141_18_6, k141_20_18, k141_21_224, k141_18_98, k141_21_199, k141_25_194, k141_26_62, k141_28_15, k141_25_149, k141_27_327, k141_27_480, k141_20_293, k141_11_2, k141_20_297, k141_27_322, k141_21_212, k141_26_40, k141_20_274, k141_26_61, k141_25_119, k141_25_120, k141_20_189, k141_20_175, k141_27_498, k141_20_306, k141_13_59, k141_18_145, k141_18_146, k141_25_36, k141_20_308, k141_21_70, k141_21_64, k141_21_37, k141_20_158, k141_25_94, k141_27_55, k141_25_177, k141_26_65, k141_27_476, k141_27_477